One subsystem of Mergem of Model Exported from COBRA Toolbox translated to bigg (mergem v1.1.0) (felipeg210303/Bacillus_GEMs_Paper), a genome-scale metabolic model of Bacillus subtilis subsp. subtilis str. 168: 191 reactions and 193 genes (part 2 of 2).
The model file names no subsystems; reactions are grouped by the subsystem or pathway that their identifiers have in BiGG, VMH, KEGG or MetaCyc, so a group may be only a fragment of its pathway.

reaction | equation | compartment | EC | gene rule | PMID
glucarate transport in via proton symport | D_Glucarate [extracellular space] + H [extracellular space] -> D_Glucarate [cytoplasm] + H [cytoplasm] | several | - | gudP [BSU02480] | -
glucuronate transport in via proton symport | D_Glucuronate [extracellular space] + H [extracellular space] -> D_Glucuronate [cytoplasm] + H [cytoplasm] | several | - | exuT [BSU12360] | -
L glutamine transport via ABC system | ATP [cytoplasm] + L_Glutamine [extracellular space] + H2O [cytoplasm] -> ADP [cytoplasm] + L_Glutamine [cytoplasm] + H [cytoplasm] + Phosphate [cytoplasm] | several | 3.6.3.21 | (tcyC [BSU03590] and tcyB [BSU03600] and tcyA [BSU03610]) or (glnH [BSU27440] and glnM [BSU27450] and glnP [BSU27460] and glnQ [BSU27430]) | -
D glutamate transport in via proton symport | D_Glutamate [extracellular space] + H [extracellular space] -> D_Glutamate [cytoplasm] + H [cytoplasm] | several | - | - | -
Naglutamate symport | L_Glutamate [extracellular space] + Sodium [extracellular space] -> L_Glutamate [cytoplasm] + Sodium [cytoplasm] | several | - | tcyP [BSU09130] or gltT [BSU10220] | -
glyoxylate transport in via proton symport | Glyoxylate [extracellular space] + H [extracellular space] -> Glyoxylate [cytoplasm] + H [cytoplasm] | several | - | - | -
glycerol 3 phosphate transport in via proton symport | sn Glycerol 3 phosphate [extracellular space] + H [extracellular space] -> sn Glycerol 3 phosphate [cytoplasm] + H [cytoplasm] | several | - | glpT [BSU02140] | -
glycine betaine transport via ABC system | ATP [cytoplasm] + Glycine_betaine [extracellular space] + H2O [cytoplasm] -> ADP [cytoplasm] + Glycine_betaine [cytoplasm] + H [cytoplasm] + Phosphate [cytoplasm] | several | - | (opuAA [BSU02980] and opuAB [BSU02990] and opuAC [BSU03000]) or (opuCA [BSU33830] and opuCB [BSU33820] and opuCC [BSU33810] and opuCD [BSU33800]) | -
Glycogen transport in | Glycogen C6H10O5 [extracellular space] -> Glycogen C6H10O5 [cytoplasm] | several | - | - | -
glycerol transport inout via diffusion reversible | Glycerol [cytoplasm] <-> Glycerol [extracellular space] | several | - | glpF [BSU09280] | -
glycine transport inout via proton symport | Glycine [extracellular space] + H [extracellular space] <-> Glycine [cytoplasm] + H [cytoplasm] | several | - | - | -
GMP transport inout via proton symport | GMP [extracellular space] + H [extracellular space] <-> GMP [cytoplasm] + H [cytoplasm] | several | - | - | -
guanosine transport via proton symport | Guanosine [extracellular space] + H [extracellular space] <-> Guanosine [cytoplasm] + H [cytoplasm] | several | - | yxlA [BSU38710] | -
glutathione peroxidase | Oxidized_glutathione [cytoplasm] + 2 H2O [extracellular space] <-> 2 Reduced_glutathione [cytoplasm] + Hydrogen_peroxide [extracellular space] | several | - | bsaA [BSU21900] | -
guanine transport in via proton symport | Guanine [extracellular space] + H [extracellular space] -> Guanine [cytoplasm] + H [cytoplasm] | several | - | pbuG [BSU06370] or pbuO [BSU29990] | -
H2O transport via diffusion | H2O [extracellular space] <-> H2O [cytoplasm] | several | - | - | -
hexanesulfonate transport via ABC system | ATP [cytoplasm] + H2O [cytoplasm] + hexanesulfonate [extracellular space] -> ADP [cytoplasm] + H [cytoplasm] + hexanesulfonate [cytoplasm] + Phosphate [cytoplasm] | several | - | ssuA [BSU08840] and ssuB [BSU08830] and ssuC [BSU08850] | -
mercury transport | Mercury charged 2 [extracellular space] <-> Mercury charged 2 [cytoplasm] | several | - | copZ [BSU33510] | -
hydroquinone transport inout via proton symport | H [extracellular space] + Hydroquinone [extracellular space] <-> H [cytoplasm] + Hydroquinone [cytoplasm] | several | - | - | -
Isethionate transport via ABC system | ATP [cytoplasm] + H2O [cytoplasm] + Isethionate [extracellular space] -> ADP [cytoplasm] + H [cytoplasm] + Isethionate [cytoplasm] + Phosphate [cytoplasm] | several | - | ssuA [BSU08840] and ssuB [BSU08830] and ssuC [BSU08850] | -
lanthionine transport via ABC system | ATP [cytoplasm] + H2O [cytoplasm] + Lanthionine [extracellular space] -> ADP [cytoplasm] + H [cytoplasm] + Lanthionine [cytoplasm] + Phosphate [cytoplasm] | several | - | - | -
Lactose transport out via ABC system | ATP [cytoplasm] + H2O [cytoplasm] + Lactose [extracellular space] -> ADP [cytoplasm] + H [cytoplasm] + Lactose [cytoplasm] + Phosphate [cytoplasm] | several | - | yesO [BSU06970] and rhgP [BSU06980] and rhgQ [BSU06990] | -
cysteate transport via ABC system | L_Cysteate [extracellular space] + ATP [cytoplasm] + H2O [cytoplasm] -> L_Cysteate [cytoplasm] + ADP [cytoplasm] + H [cytoplasm] + Phosphate [cytoplasm] | several | - | ssuA [BSU08840] and ssuB [BSU08830] and ssuC [BSU08850] | -
lipoic acid transport via ABC system | ATP [cytoplasm] + H2O [cytoplasm] + Lipoate [extracellular space] -> ADP [cytoplasm] + H [cytoplasm] + Lipoate [cytoplasm] + Phosphate [cytoplasm] | several | - | - | -
L lysine transport out via proton antiport reversible | H [extracellular space] + L_Lysine [cytoplasm] <-> H [cytoplasm] + L_Lysine [extracellular space] | several | - | yisU [BSU10870] | -
maltose transport via ABC system | ATP [cytoplasm] + H2O [cytoplasm] + Maltose [extracellular space] -> ADP [cytoplasm] + H [cytoplasm] + Maltose [cytoplasm] + Phosphate [cytoplasm] | several | - | (mdxE [BSU34610] and mdxF [BSU34600] and mdxG [BSU34590]) or (ganS [BSU34160] and ganP [BSU34150] and ganQ [BSU34140]) or (msmG [BSU30290] and msmF [BSU30280] and msmE [BSU30270]) | -
D malate transport in via proton symport | H [extracellular space] + D_Malate [extracellular space] -> H [cytoplasm] + D_Malate [cytoplasm] | several | - | - | -
L malate transport in via proton symport | H [extracellular space] + L_Malate [extracellular space] -> H [cytoplasm] + L_Malate [cytoplasm] | several | - | dctP [BSU04470] or cimH [BSU38770] or maeS [BSU07570] | -
MAN1P transport inout via proton symport | H [extracellular space] + D Mannose 1 phosphate [extracellular space] <-> H [cytoplasm] + D Mannose 1 phosphate [cytoplasm] | several | - | - | -
MAN6P transport inout via proton symport | H [extracellular space] + D Mannose 6 phosphate [extracellular space] <-> H [cytoplasm] + D Mannose 6 phosphate [cytoplasm] | several | - | - | -
D methionine transport via ABC system | ATP [cytoplasm] + H2O [cytoplasm] + D_Methionine [extracellular space] -> ADP [cytoplasm] + H [cytoplasm] + D_Methionine [cytoplasm] + Phosphate [cytoplasm] | several | - | (tcyJ [BSU29380] and tcyK [BSU29370] and tcyL [BSU29360] and tcyM [BSU29350] and tcyN [BSU29340]) or (metQ [BSU32730] and metP [BSU32740] and metN [BSU32750]) | -
L methionine R oxide transport via ABC system | ATP [cytoplasm] + H2O [cytoplasm] + L methionine R oxide [extracellular space] -> ADP [cytoplasm] + H [cytoplasm] + L methionine R oxide [cytoplasm] + Phosphate [cytoplasm] | several | - | (metQ [BSU32730] and metP [BSU32740] and metN [BSU32750]) or (tcyJ [BSU29380] and tcyK [BSU29370] and tcyL [BSU29360] and tcyM [BSU29350] and tcyN [BSU29340]) | -
L methionine S oxide transport via ABC system | ATP [cytoplasm] + H2O [cytoplasm] + L Methionine S oxide [extracellular space] -> ADP [cytoplasm] + H [cytoplasm] + L Methionine S oxide [cytoplasm] + Phosphate [cytoplasm] | several | - | (metQ [BSU32730] and metP [BSU32740] and metN [BSU32750]) or (tcyJ [BSU29380] and tcyK [BSU29370] and tcyL [BSU29360] and tcyM [BSU29350] and tcyN [BSU29340]) | -
L methionine transport via ABC system | ATP [cytoplasm] + H2O [cytoplasm] + L_Methionine [extracellular space] -> ADP [cytoplasm] + H [cytoplasm] + L_Methionine [cytoplasm] + Phosphate [cytoplasm] | several | - | (metQ [BSU32730] and metP [BSU32740] and metN [BSU32750]) or (tcyJ [BSU29380] and tcyK [BSU29370] and tcyL [BSU29360] and tcyM [BSU29350] and tcyN [BSU29340]) | -
manganese transport via ABC system | ATP [cytoplasm] + H2O [cytoplasm] + Mn2 [extracellular space] -> ADP [cytoplasm] + H [cytoplasm] + Mn2 [cytoplasm] + Phosphate [cytoplasm] | several | 3.6.3.35 | mntA [BSU30770] and mntB [BSU30760] and mntC [BSU30750] and mntD [BSU30740] | -
molybdate transport via ABC system | ATP [cytoplasm] + H2O [cytoplasm] + Molybdate [extracellular space] -> ADP [cytoplasm] + H [cytoplasm] + Molybdate [cytoplasm] + Phosphate [cytoplasm] | several | - | yvgK [BSU33370] and modA [BSU33380] and modB [BSU33390] | -
MOPS transport via ABC system | ATP [cytoplasm] + H2O [cytoplasm] + MOPS [extracellular space] -> ADP [cytoplasm] + H [cytoplasm] + MOPS [cytoplasm] + Phosphate [cytoplasm] | several | - | ssuA [BSU08840] and ssuB [BSU08830] and ssuC [BSU08850] | -
methanesulfonate transport via ABC system | ATP [cytoplasm] + H2O [cytoplasm] + Methanesulfonate [extracellular space] -> ADP [cytoplasm] + H [cytoplasm] + Methanesulfonate [cytoplasm] + Phosphate [cytoplasm] | several | - | ssuA [BSU08840] and ssuB [BSU08830] and ssuC [BSU08850] | -
Nicotinic acid uptake | Nicotinate [extracellular space] -> Nicotinate [cytoplasm] | several | - | - | -
sodium transport out via proton antiport | H [extracellular space] + Sodium [cytoplasm] -> H [cytoplasm] + Sodium [extracellular space] | several | - | mrpA [BSU31600] or khtU [BSU09850] or mrpB [BSU31610] or mrpC [BSU31620] or mrpD [BSU31630] or mrpE [BSU31640] or mrpF [BSU31650] or mrpG [BSU31660] or nhaC [BSU09680] or nhaK [BSU33420] or kefQ [BSU11640] | -
ammonium transport via diffusion | Ammonium [extracellular space] <-> Ammonium [cytoplasm] | several | - | amtB [BSU36510] | -
nitrate transport in via proton symport | H [extracellular space] + Nitrate [extracellular space] -> H [cytoplasm] + Nitrate [cytoplasm] | several | - | nasA [BSU03330] | -
O2 transport in via diffusion | O2 [extracellular space] <-> O2 [cytoplasm] | several | - | - | -
ornithine transport in via proton symport | H [extracellular space] + L_Ornithine [extracellular space] -> H [cytoplasm] + L_Ornithine [cytoplasm] | several | - | lysP [BSU33330] | -
Palatinose transport in via proton symport | H [extracellular space] + Palatinose [extracellular space] -> H [cytoplasm] + Palatinose [cytoplasm] | several | - | - | -
Phosphoenolpyruvate transport in via proton symport | H [extracellular space] + Phosphoenolpyruvate [extracellular space] <-> H [cytoplasm] + Phosphoenolpyruvate [cytoplasm] | several | - | - | -
N Acetyl D glucosamine transport via PEPPyr PTS | N Acetyl D glucosamine [extracellular space] + Phosphoenolpyruvate [cytoplasm] -> N Acetyl D glucosamine 6 phosphate [cytoplasm] + Pyruvate [cytoplasm] | several | - | nagP [BSU07700] and ptsH [BSU13900] and ptsI [BSU13910] | -
arbutin transport via PEPPyr PTS | Arbutin + Phosphoenolpyruvate -> Arbutin 6 phosphate + Pyruvate | cytoplasm | - | bglP [BSU39270] and ptsH [BSU13900] and ptsI [BSU13910] | -
D fructose transport via PEPPyr PTS | D_Fructose [extracellular space] + Phosphoenolpyruvate [cytoplasm] -> D Fructose 1 phosphate [cytoplasm] + Pyruvate [cytoplasm] | several | - | (levD [BSU27070] and levE [BSU27060] and levF [BSU27050] and levG [BSU27040] and ptsH [BSU13900] and ptsI [BSU13910]) or (fruA [BSU14400] and ptsH [BSU13900] and ptsI [BSU13910]) | -
D glucosamine transport via PEPPyr PTS | D_Glucosamine + Phosphoenolpyruvate -> D Glucosamine 6 phosphate + Pyruvate | cytoplasm | - | gamP [BSU02350] and ptsH [BSU13900] and ptsI [BSU13910] | -
maltose transport via PEPPyr PTS | Maltose [extracellular space] + Phosphoenolpyruvate [cytoplasm] -> Maltose 6 phosphate [cytoplasm] + Pyruvate [cytoplasm] | several | - | malP [BSU08200] and ptsH [BSU13900] and ptsI [BSU13910] | -
D mannose transport via PEPPyr PTS | D_Mannose [extracellular space] + Phosphoenolpyruvate [cytoplasm] -> D Mannose 6 phosphate [cytoplasm] + Pyruvate [cytoplasm] | several | - | manP [BSU12010] and ptsH [BSU13900] and ptsI [BSU13910] | -
sucrose transport via PEPPyr PTS | Phosphoenolpyruvate [cytoplasm] + Sucrose [extracellular space] -> Pyruvate [cytoplasm] + Sucrose 6 phosphate [cytoplasm] | several | - | (ptsH [BSU13900] and ptsI [BSU13910] and sacP [BSU38050]) or (ptsH [BSU13900] and ptsI [BSU13910] and murP [BSU01680]) | -
phosphate transport via ABC system | ATP [cytoplasm] + H2O [cytoplasm] + Phosphate [extracellular space] -> ADP [cytoplasm] + H [cytoplasm] + 2 Phosphate [cytoplasm] | several | - | pstA [BSU24970] and pstBA [BSU24960] and pstBB [BSU24950] and pstC [BSU24980] and pstS [BSU24990] | -
phosphate transport inout via proton symporter | H [extracellular space] + Phosphate [extracellular space] <-> H [cytoplasm] + Phosphate [cytoplasm] | several | - | pitB [BSU12840] | -
Pantothenate reversible transport via proton symport | H [extracellular space] + R Pantothenate [extracellular space] <-> H [cytoplasm] + R Pantothenate [cytoplasm] | several | - | vbfA [BSU38240] | -
propionate transport inout via proton symport | H [extracellular space] + Propionate [extracellular space] <-> H [cytoplasm] + Propionate [cytoplasm] | several | - | - | -
diphosphate transport in via ABC system | ATP [cytoplasm] + H2O [cytoplasm] + Diphosphate [extracellular space] -> ADP [cytoplasm] + H [cytoplasm] + Phosphate [cytoplasm] + Diphosphate [cytoplasm] | several | - | - | -
proline betaine transport in via ABC system | ATP [cytoplasm] + H2O [cytoplasm] + proline_betaine [extracellular space] -> ADP [cytoplasm] + H [cytoplasm] + Phosphate [cytoplasm] + proline_betaine [cytoplasm] | several | 3.6.3.32 | (opuAA [BSU02980] and opuAB [BSU02990] and opuAC [BSU03000]) or (opuCA [BSU33830] and opuCB [BSU33820] and opuCC [BSU33810] and opuCD [BSU33800]) | -
D O Phosphoserine transport inout via proton symport | H [extracellular space] + D O Phosphoserine [extracellular space] <-> H [cytoplasm] + D O Phosphoserine [cytoplasm] | several | - | - | -
O Phospho L serine transport in via proton symport | H [extracellular space] + O Phospho L serine [extracellular space] <-> H [cytoplasm] + O Phospho L serine [cytoplasm] | several | - | - | -
Puromycin efflux via ABC system | ATP [cytoplasm] + H2O [cytoplasm] + Puromycin [cytoplasm] -> ADP [cytoplasm] + H [cytoplasm] + Phosphate [cytoplasm] + Puromycin [extracellular space] | several | - | mdr [BSU03070] | -
Raffinose transport in via proton symport | H [extracellular space] + Raffinose [extracellular space] -> H [cytoplasm] + Raffinose [cytoplasm] | several | - | - | -
riboflavin transport inout via proton symport | H [extracellular space] + Riboflavin [extracellular space] <-> H [cytoplasm] + Riboflavin [cytoplasm] | several | - | - | -
sulfate transport in via proton symport | H [extracellular space] + Sulfate [extracellular space] -> H [cytoplasm] + Sulfate [cytoplasm] | several | - | ybaR [BSU01580] or cysP [BSU15580] or yvdB [BSU34660] | -
L sorbose reversible transport | L_Sorbose [extracellular space] <-> L_Sorbose [cytoplasm] | several | - | - | -
succinate transporter inout via proton symport | H [extracellular space] + Succinate [extracellular space] <-> H [cytoplasm] + Succinate [cytoplasm] | several | - | maeS [BSU07570] or dctP [BSU04470] | -
sulfoacetate transport via ABC system | ATP [cytoplasm] + H2O [cytoplasm] + Sulfoacetate [extracellular space] -> ADP [cytoplasm] + H [cytoplasm] + Phosphate [cytoplasm] + Sulfoacetate [cytoplasm] | several | - | ssuA [BSU08840] and ssuB [BSU08830] and ssuC [BSU08850] | -
thioglycolate transport via ABC system | ATP [cytoplasm] + H2O [cytoplasm] + Thioglycolate [extracellular space] -> ADP [cytoplasm] + H [cytoplasm] + Phosphate [cytoplasm] + Thioglycolate [cytoplasm] | several | - | - | -
thymidine transport in via proton symport | H [extracellular space] + Thymidine [extracellular space] -> H [cytoplasm] + Thymidine [cytoplasm] | several | - | nupG [BSU39020] or nupC [BSU39410] or yutK [BSU32180] | -
L threonine transport in via proton symport | H [extracellular space] + L_Threonine [extracellular space] -> H [cytoplasm] + L_Threonine [cytoplasm] | several | - | - | -
TMP transport inout via proton symport | H [extracellular space] + Trimetaphosphate [extracellular space] <-> H [cytoplasm] + Trimetaphosphate [cytoplasm] | several | - | - | -
L tryptophan transport in via proton symport | H [extracellular space] + L_Tryptophan [extracellular space] -> H [cytoplasm] + L_Tryptophan [cytoplasm] | several | - | trpP [BSU10010] | -
UMP transport in via proton symport | H [extracellular space] + UMP [extracellular space] <-> H [cytoplasm] + UMP [cytoplasm] | several | - | - | -
Urea transport via facilitate diffusion | Urea [extracellular space] <-> Urea [cytoplasm] | several | - | - | -
uridine transport in via proton symport | H [extracellular space] + Uridine [extracellular space] -> H [cytoplasm] + Uridine [cytoplasm] | several | - | nupC [BSU39410] or yutK [BSU32180] or nupG [BSU39020] | -
L valine transport in via proton symport | H [extracellular space] + L_Valine [extracellular space] -> H [cytoplasm] + L_Valine [cytoplasm] | several | - | brnQ [BSU26690] or (azlC [BSU26710] and azlD [BSU26700]) or braB [BSU29600] | -
xanthine transport inout via proton symport | H [extracellular space] + Xanthine [extracellular space] <-> H [cytoplasm] + Xanthine [cytoplasm] | several | - | pbuX [BSU22060] | -
D xylose transport in via proton symport | H [extracellular space] + D_Xylose [extracellular space] -> H [cytoplasm] + D_Xylose [cytoplasm] | several | - | araE [BSU33960] | -
zinc transport in via ABC system | ATP [cytoplasm] + H2O [cytoplasm] + Zinc [extracellular space] -> ADP [cytoplasm] + H [cytoplasm] + Phosphate [cytoplasm] + Zinc [cytoplasm] | several | - | znuA [BSU02850] and znuC [BSU02860] and znuB [BSU02870] | -
acetoin transport via ABC system | R Acetoin [extracellular space] + ATP [cytoplasm] + H2O [cytoplasm] -> R Acetoin [cytoplasm] + ADP [cytoplasm] + H [cytoplasm] + Phosphate [cytoplasm] | several | - | ytrB [BSU30450] and ytrC [BSU30440] and ytrD [BSU30430] and ytrE [BSU30420] and ytrF [BSU30410] | -
acetoin efflux via ABC system | R Acetoin [cytoplasm] + ATP [cytoplasm] + H2O [cytoplasm] -> R Acetoin [extracellular space] + ADP [cytoplasm] + H [cytoplasm] + Phosphate [cytoplasm] | several | - | ytrB [BSU30450] and ytrC [BSU30440] and ytrD [BSU30430] and ytrE [BSU30420] and ytrF [BSU30410] | -
calcium transport inout via proton antiporter | Calcium [cytoplasm] + H [extracellular space] <-> Calcium [extracellular space] + H [cytoplasm] | several | - | chaA [BSU07920] | -
citrate transport in via Ca complex | Calcium [extracellular space] + Citrate [extracellular space] + H [extracellular space] -> Calcium [cytoplasm] + Citrate [cytoplasm] + H [cytoplasm] | several | - | citM [BSU07610] or citH [BSU39060] | -
cadminum transport out via antiport | Cadmium [cytoplasm] + H [extracellular space] + K [extracellular space] -> Cadmium [extracellular space] + H [cytoplasm] + K [cytoplasm] | several | - | czcD [BSU26650] | -
potassium transport out via proton antiport | H [extracellular space] + K [cytoplasm] -> H [cytoplasm] + K [extracellular space] | several | - | mrpB [BSU31610] or mrpG [BSU31660] or mrpA [BSU31600] or mrpC [BSU31620] or mrpD [BSU31630] or mrpF [BSU31650] | -
potassium transport via voltage gated ion channel | K [extracellular space] <-> K [cytoplasm] | several | - | kbfO [BSU31322] | -
citrate transport in via Mg complex | Citrate [extracellular space] + H [extracellular space] + Mg [extracellular space] -> Citrate [cytoplasm] + H [cytoplasm] + Mg [cytoplasm] | several | - | citM [BSU07610] | -
magnesium transport inout via permease no H | Mg [cytoplasm] <-> Mg [extracellular space] | several | - | mgtE [BSU13300] or yfjQ [BSU08000] or yqxL [BSU24740] | -
isocitrate transport in via Mg complex | H [extracellular space] + Isocitrate [extracellular space] + Mg [extracellular space] -> H [cytoplasm] + Isocitrate [cytoplasm] + Mg [cytoplasm] | several | - | citM [BSU07610] | -
L lactate reversible transport via proton symport | H [extracellular space] + L_Lactate [extracellular space] <-> H [cytoplasm] + L_Lactate [cytoplasm] | several | - | lctP [BSU03060] or lutP [BSU34190] | -
malate HNa lactate antiporter | 2 H [extracellular space] + L_Lactate [cytoplasm] + L_Malate [extracellular space] + Sodium [cytoplasm] -> 2 H [cytoplasm] + L_Lactate [extracellular space] + L_Malate [cytoplasm] + Sodium [extracellular space] | several | - | mleN [BSU23560] | -
nitrite transport in via proton symport | H [extracellular space] + Nitrite [extracellular space] -> H [cytoplasm] + Nitrite [cytoplasm] | several | - | nirC [BSU38060] | -
nitrite transport out via proton antiport | H [extracellular space] + Nitrite [cytoplasm] -> H [cytoplasm] + Nitrite [extracellular space] | several | - | narK [BSU37320] or nirC [BSU38060] | -
D ribose transport via ABC system | ATP [cytoplasm] + H2O [cytoplasm] + D_Ribose [extracellular space] -> ADP [cytoplasm] + H [cytoplasm] + Phosphate [cytoplasm] + D_Ribose [cytoplasm] | several | - | rbsA [BSU35940] and rbsB [BSU35960] and rbsC [BSU35950] and rbsD [BSU35930] | -
D ribose transport out via ABC system | ATP [cytoplasm] + H2O [cytoplasm] + D_Ribose [cytoplasm] -> ADP [cytoplasm] + H [cytoplasm] + Phosphate [cytoplasm] + D_Ribose [extracellular space] | several | - | rbsA [BSU35940] and rbsB [BSU35960] and rbsC [BSU35950] and rbsD [BSU35930] | -

Subsystem: Transport